ROS detoxification in Staphylococcus aureus subsp aureus USA300
Subsystem of AGORA2 Staphylococcus aureus subsp aureus USA300, a genome-scale metabolic model of Staphylococcus aureus subsp aureus USA300, version 2.01. It holds 3 reactions and 8 genes.

reaction | equation | compartment | EC | gene rule | PMID
Superoxide Dismutase | 2 proton + 2 superoxide => Hydrogen peroxide + O2 | cytosol | 1.15.1.1 | (NRS_RS00785 or NRS_RS08505) or (NRS_RS00785 or NRS_RS08505) | -
hydrogen peroxide reductase (thioredoxin) | Hydrogen peroxide + Reduced thioredoxin => 2 Water + Oxidized thioredoxin | cytosol | 1.11.1.7 | NRS_RS10775 or NRS_RS04475 or NRS_RS04440 or NRS_RS14100 or NRS_RS05850 | -
Hydrogen-Peroxide:Hydrogen-Peroxide Oxidoreductase Ec:1.11.1.6 | 2 Hydrogen peroxide => 2 Water + O2 | cytosol | 1.11.1.6 | NRS_RS06915 | -